A KEGG organism pathway
Organism: Candidatus Blochmannia ocreatus (nom. nud.) (Prokaryotes > Bacteria > Enterobacteria > Blochmanniella)
Genes are placed on KEGG's reference pathway by orthology. The organism may not use every step.

## Reaction sequence 1
1. beta-D-Glucose 6-phosphate <=> D-Glucono-1,5-lactone 6-phosphate. beta-D-Glucose 6-phosphate + NADP+ <=> D-Glucono-1,5-lactone 6-phosphate + NADPH + H+ (R02736, EC 1.1.1.363, 1.1.1.49). Catalysed by glucose-6-phosphate 1-dehydrogenase: zwf (M9405_02175). Alternatively: beta-D-Glucose 6-phosphate + NAD+ <=> D-Glucono-1,5-lactone 6-phosphate + NADH + H+ (R10907, EC 1.1.1.363). Catalysed by glucose-6-phosphate 1-dehydrogenase: zwf.
2. D-Glucono-1,5-lactone 6-phosphate <=> 6-Phospho-D-gluconate. D-Glucono-1,5-lactone 6-phosphate + H2O <=> 6-Phospho-D-gluconate (R02035, EC 3.1.1.31). Catalysed by 6-phosphogluconolactonase: pgl (M9405_01630).
3. 6-Phospho-D-gluconate <=> D-Ribulose 5-phosphate. 6-Phospho-D-gluconate + NADP+ <=> D-Ribulose 5-phosphate + CO2 + NADPH + H+ (R01528, EC 1.1.1.44). Catalysed by 6-phosphogluconate dehydrogenase: gndA (M9405_02275). Alternatively: 6-Phospho-D-gluconate + NAD+ <=> D-Ribulose 5-phosphate + CO2 + NADH + H+ (R10221, EC 1.1.1.343). Catalysed by 6-phosphogluconate dehydrogenase: gndA.

## Reaction sequence 2
1. Sulfate <=> Adenylyl sulfate. ATP + Sulfate <=> Diphosphate + Adenylyl sulfate (R00529, EC 2.7.7.4). Catalysed by sulfate adenylyltransferase subunit 1: cysN (M9405_00725); sulfate adenylyltransferase subunit 2: cysD (M9405_00720).
2. Adenylyl sulfate <=> 3'-Phosphoadenylyl sulfate. ATP + Adenylyl sulfate <=> ADP + 3'-Phosphoadenylyl sulfate (R00509, EC 2.7.1.25). Catalysed by adenylylsulfate kinase: cysC (M9405_00730).
3. 3'-Phosphoadenylyl sulfate <=> Sulfite. Thioredoxin + 3'-Phosphoadenylyl sulfate <=> Thioredoxin disulfide + Sulfite + Adenosine 3',5'-bisphosphate (R02021, EC 1.8.4.8). Catalysed by phosphoadenosine phosphosulfate reductase: M9405_00710.
4. Sulfite <=> Hydrogen sulfide. Hydrogen sulfide + 3 NADP+ + 3 H2O <=> Sulfite + 3 NADPH + 3 H+ (R00858, EC 1.8.1.2). Catalysed by sulfite reductase (NADPH) flavoprotein alpha-component: cysJ (M9405_00700); sulfite reductase (NADPH) hemoprotein beta-component: cysI (M9405_00705).

## Reaction sequence 3 (genes listed for only part of it)
1. beta-D-Glucose 6-phosphate <=> D-Glucono-1,5-lactone 6-phosphate. Reaction R02736 (zwf), as in step 1 of reaction sequence 1. Alternatively: Reaction R10907 (zwf), as in step 1 of reaction sequence 1.
2. D-Glucono-1,5-lactone 6-phosphate <=> 6-Phospho-D-gluconate. Reaction R02035 (pgl), as in step 2 of reaction sequence 1.
3. 6-Phospho-D-gluconate <=> D-Ribulose 5-phosphate. Reaction R01528 (gndA), as in step 3 of reaction sequence 1. Alternatively: Reaction R10221 (gndA), as in step 3 of reaction sequence 1.
4. D-Ribulose 5-phosphate <=> D-Xylulose 5-phosphate (R01529, EC 5.1.3.1). Catalysed by ribulose-phosphate 3-epimerase: rpe (M9405_02785).
5. From the product of step 3: D-Ribulose 5-phosphate <=> D-Ribose 5-phosphate. D-Ribose 5-phosphate <=> D-Ribulose 5-phosphate (R01056, EC 5.3.1.6). Catalysed by ribose 5-phosphate isomerase A: rpiA (M9405_01180).
6. D-Ribose 5-phosphate + D-Xylulose 5-phosphate <=> Sedoheptulose 7-phosphate + D-Glyceraldehyde 3-phosphate. Sedoheptulose 7-phosphate + D-Glyceraldehyde 3-phosphate <=> D-Ribose 5-phosphate + D-Xylulose 5-phosphate (R01641, EC 2.2.1.1). Catalysed by transketolase: tkt (M9405_02510).
7. Sedoheptulose 7-phosphate + D-Glyceraldehyde 3-phosphate <=> D-Erythrose 4-phosphate + D-Fructose 6-phosphate. Reaction R08575. No gene is listed for this step.
8. D-Erythrose 4-phosphate + D-Xylulose 5-phosphate <=> D-Fructose 6-phosphate + D-Glyceraldehyde 3-phosphate. D-Fructose 6-phosphate + D-Glyceraldehyde 3-phosphate <=> D-Erythrose 4-phosphate + D-Xylulose 5-phosphate (R01067, EC 2.2.1.1). Catalysed by transketolase: tkt.
9. D-Fructose 6-phosphate <=> alpha-D-Glucose 6-phosphate. alpha-D-Glucose 6-phosphate <=> D-Fructose 6-phosphate (R13199, EC 5.3.1.9). Catalysed by glucose-6-phosphate isomerase: pgi (M9405_03105).
10. alpha-D-Glucose 6-phosphate <=> beta-D-Glucose 6-phosphate (R02739, EC 5.3.1.9). Catalysed by glucose-6-phosphate isomerase: pgi.

## Reaction sequence 4 (genes listed for only part of it)
1. CO2 + D-Ribulose 1,5-bisphosphate <=> 3-Phospho-D-glycerate. Reaction R00024. No gene is listed for this step.
2. 3-Phospho-D-glycerate <=> 3-Phospho-D-glyceroyl phosphate. ATP + 3-Phospho-D-glycerate <=> ADP + 3-Phospho-D-glyceroyl phosphate (R01512, EC 2.7.2.3). Catalysed by phosphoglycerate kinase: M9405_01170.
3. 3-Phospho-D-glyceroyl phosphate <=> D-Glyceraldehyde 3-phosphate. D-Glyceraldehyde 3-phosphate + Orthophosphate + NAD+ <=> 3-Phospho-D-glyceroyl phosphate + NADH + H+ (R01061, EC 1.2.1.12). Catalysed by glyceraldehyde 3-phosphate dehydrogenase (phosphorylating): gap (M9405_02110).
4. D-Glyceraldehyde 3-phosphate <=> Glycerone phosphate (R01015, EC 5.3.1.1). Catalysed by triosephosphate isomerase (TIM): tpiA (M9405_02940).
5. D-Glyceraldehyde 3-phosphate + Glycerone phosphate <=> D-Fructose 1,6-bisphosphate. D-Fructose 1,6-bisphosphate <=> Glycerone phosphate + D-Glyceraldehyde 3-phosphate (R01068, EC 4.1.2.13). Catalysed by fructose-bisphosphate aldolase, class II: fbaA (M9405_01175).
6. D-Fructose 1,6-bisphosphate <=> D-Fructose 6-phosphate. Reaction R00762. No gene is listed for this step.
7. D-Fructose 6-phosphate + D-Glyceraldehyde 3-phosphate <=> D-Erythrose 4-phosphate + D-Xylulose 5-phosphate. Reaction R01067 (tkt), as in step 8 of reaction sequence 3.
8. D-Erythrose 4-phosphate + Glycerone phosphate <=> Sedoheptulose 1,7-bisphosphate. Sedoheptulose 1,7-bisphosphate <=> Glycerone phosphate + D-Erythrose 4-phosphate (R01829, EC 4.1.2.13). Catalysed by fructose-bisphosphate aldolase, class II: fbaA.
9. From the product of step 7: D-Erythrose 4-phosphate + D-Fructose 6-phosphate <=> Sedoheptulose 7-phosphate + D-Glyceraldehyde 3-phosphate. Reaction R08575. No gene is listed for this step.
10. From the product of step 8: Sedoheptulose 1,7-bisphosphate <=> Sedoheptulose 7-phosphate. Reaction R01845. No gene is listed for this step.
11. Sedoheptulose 7-phosphate + D-Glyceraldehyde 3-phosphate <=> D-Ribose 5-phosphate + D-Xylulose 5-phosphate. Reaction R01641 (tkt), as in step 6 of reaction sequence 3.
12. D-Ribose 5-phosphate <=> D-Ribulose 5-phosphate. Reaction R01056 (rpiA), as in step 5 of reaction sequence 3.
13. From the product of step 11: D-Xylulose 5-phosphate <=> D-Ribulose 5-phosphate. Reaction R01529 (rpe), as in step 4 of reaction sequence 3.
14. D-Ribulose 5-phosphate <=> D-Ribulose 1,5-bisphosphate. Reaction R01523. No gene is listed for this step.

## Further reactions
Acetyl-CoA <=> Malonyl-CoA. ATP + Acetyl-CoA + HCO3- <=> ADP + Orthophosphate + Malonyl-CoA (R00742, EC 6.4.1.2). Catalysed by acetyl-CoA carboxylase, biotin carboxylase subunit: accC (M9405_01350); acetyl-CoA carboxylase carboxyl transferase subunit alpha: accA (M9405_01335); acetyl-CoA carboxylase carboxyl transferase subunit beta: accD (M9405_02405); acetyl-CoA carboxylase biotin carboxyl carrier protein: accB (M9405_01355).
Succinate <=> Fumarate. Quinone + Succinate <=> Hydroquinone + Fumarate (R02164, EC 1.3.5.1). Catalysed by succinate dehydrogenase flavoprotein subunit: sdhA (M9405_01570); succinate dehydrogenase iron-sulfur subunit: M9405_01575; succinate dehydrogenase cytochrome b subunit: sdhC (M9405_01560).
Fumarate <=> (S)-Malate. (S)-Malate <=> Fumarate + H2O (R01082, EC 4.2.1.2). Catalysed by fumarate hydratase, class II: fumC (M9405_01790).
Succinate <=> Succinyl-CoA. ATP + Succinate + CoA <=> ADP + Orthophosphate + Succinyl-CoA (R00405, EC 6.2.1.5). Catalysed by succinyl-CoA synthetase alpha subunit: sucD (M9405_01595); succinyl-CoA synthetase beta subunit: sucC (M9405_01590).
Glycine <=> L-Serine. 5,10-Methylenetetrahydrofolate + Glycine + H2O <=> Tetrahydrofolate + L-Serine (R00945, EC 2.1.2.1). Catalysed by glycine hydroxymethyltransferase: M9405_02615.
2-Phospho-D-glycerate <=> Phosphoenolpyruvate. 2-Phospho-D-glycerate <=> Phosphoenolpyruvate + H2O (R00658, EC 4.2.1.11). Catalysed by enolase 1/2/3: eno (M9405_00695).
10-Formyltetrahydrofolate <=> 5,10-Methenyltetrahydrofolate. 5,10-Methenyltetrahydrofolate + H2O <=> 10-Formyltetrahydrofolate + H+ (R01655, EC 3.5.4.9). Catalysed by methylenetetrahydrofolate dehydrogenase (NADP+) / methenyltetrahydrofolate cyclohydrolase: folD (M9405_01425).
5,10-Methenyltetrahydrofolate <=> 5,10-Methylenetetrahydrofolate. 5,10-Methylenetetrahydrofolate + NADP+ <=> 5,10-Methenyltetrahydrofolate + NADPH (R01220, EC 1.5.1.5). Catalysed by methylenetetrahydrofolate dehydrogenase (NADP+) / methenyltetrahydrofolate cyclohydrolase: folD.
5,10-Methylenetetrahydrofolate <=> 5-Methyltetrahydrofolate. 5-Methyltetrahydrofolate + NAD+ <=> 5,10-Methylenetetrahydrofolate + NADH + H+ (R07168, EC 1.5.1.54). Catalysed by methylenetetrahydrofolate reductase (NADH): metF (M9405_02920).
L-Aspartate <=> 4-Phospho-L-aspartate. ATP + L-Aspartate <=> ADP + 4-Phospho-L-aspartate (R00480, EC 2.7.2.4). Catalysed by bifunctional aspartokinase / homoserine dehydrogenase 1: thrA (M9405_00455).
4-Phospho-L-aspartate <=> L-Aspartate 4-semialdehyde. L-Aspartate 4-semialdehyde + Orthophosphate + NADP+ <=> 4-Phospho-L-aspartate + NADPH + H+ (R02291, EC 1.2.1.11). Catalysed by aspartate-semialdehyde dehydrogenase: asd (M9405_02805).
D-Fructose 6-phosphate <=> D-Fructose 1,6-bisphosphate. ATP + D-Fructose 6-phosphate <=> ADP + D-Fructose 1,6-bisphosphate (R00756, EC 2.7.1.11). Catalysed by 6-phosphofructokinase 1: pfkA (M9405_02945).
(S)-Malate <=> Oxaloacetate. (S)-Malate + Quinone <=> Oxaloacetate + Hydroquinone (R00361, EC 1.1.5.4). Catalysed by malate dehydrogenase (quinone): mqo (M9405_02575).
Pyruvate <=> Phosphoenolpyruvate. ATP + Pyruvate <=> ADP + Phosphoenolpyruvate (R00200, EC 2.7.1.40). Catalysed by pyruvate kinase: pyk (M9405_02180).
Pyruvate <=> Acetyl-CoA. Pyruvate + CoA + NAD+ <=> Acetyl-CoA + CO2 + NADH + H+ (R00209, EC 1.2.1.104). Catalysed by pyruvate dehydrogenase E1 component: aceE (M9405_00675); dihydrolipoyl dehydrogenase: lpdA (M9405_00665); pyruvate dehydrogenase E2 component (dihydrolipoyllysine-residue acetyltransferase): M9405_00670.
2-Oxoglutarate <=> Succinyl-CoA. 2-Oxoglutarate + CoA + NAD+ <=> Succinyl-CoA + CO2 + NADH + H+ (R08549, EC 1.2.1.105). Catalysed by 2-oxoglutarate dehydrogenase E1 component: M9405_01580; dihydrolipoyl dehydrogenase: lpdA; 2-oxoglutarate dehydrogenase E2 component (dihydrolipoamide succinyltransferase): odhB (M9405_01585).
L-Glutamate <=> L-Glutamyl-tRNA(Glu). tRNA(Glu) + L-Glutamate + ATP <=> L-Glutamyl-tRNA(Glu) + Diphosphate + AMP (R05578, EC 6.1.1.17). Catalysed by glutamyl-tRNA synthetase: gltX (M9405_02455).
Porphobilinogen <=> Hydroxymethylbilane. 4 Porphobilinogen + H2O <=> Hydroxymethylbilane + 4 Ammonia (R00084, EC 2.5.1.61). Catalysed by hydroxymethylbilane synthase: hemC (M9405_02835).
Hydroxymethylbilane <=> Uroporphyrinogen III. Hydroxymethylbilane <=> Uroporphyrinogen III + H2O (R03165, EC 4.2.1.75). Catalysed by uroporphyrinogen-III synthase: hemD (M9405_02840).
Uroporphyrinogen III <=> Precorrin 2. 2 S-Adenosyl-L-methionine + Uroporphyrinogen III <=> 2 S-Adenosyl-L-homocysteine + Precorrin 2 (R03194, EC 2.1.1.107). Catalysed by uroporphyrin-III C-methyltransferase / precorrin-2 dehydrogenase / sirohydrochlorin ferrochelatase: cysG (M9405_00715).
Precorrin 2 <=> Sirohydrochlorin. Precorrin 2 + NAD+ <=> Sirohydrochlorin + NADH + H+ (R03947, EC 1.3.1.76). Catalysed by uroporphyrin-III C-methyltransferase / precorrin-2 dehydrogenase / sirohydrochlorin ferrochelatase: cysG.
D-Ribose 5-phosphate <=> 5-Phospho-alpha-D-ribose 1-diphosphate. ATP + D-Ribose 5-phosphate <=> AMP + 5-Phospho-alpha-D-ribose 1-diphosphate (R01049, EC 2.7.6.1). Catalysed by ribose-phosphate pyrophosphokinase: M9405_01655.
L-Serine <=> O-Acetyl-L-serine. L-Serine + Acetyl-CoA <=> O-Acetyl-L-serine + CoA (R00586, EC 2.3.1.30). Catalysed by serine O-acetyltransferase: cysE (M9405_02950).
Hydrogen sulfide + O-Acetyl-L-serine <=> Acetate + L-Cysteine. O-Acetyl-L-serine + Hydrogen sulfide <=> L-Cysteine + Acetate (R00897, EC 2.5.1.47). Catalysed by cysteine synthase: cysK (M9405_02475).
L-Serine <=> 5,10-Methylenetetrahydromethanopterin. L-Serine + 5,6,7,8-Tetrahydromethanopterin <=> 5,10-Methylenetetrahydromethanopterin + Glycine + H2O (R09099, EC 2.1.2.1). Catalysed by glycine hydroxymethyltransferase: M9405_02615.
2-Phospho-D-glycerate <=> 3-Phospho-D-glycerate (R01518, EC 5.4.2.11). Catalysed by 2,3-bisphosphoglycerate-dependent phosphoglycerate mutase: gpmA (M9405_01635).
alpha-D-Glucose 6-phosphate <=> beta-D-Fructose 6-phosphate (R02740, EC 5.3.1.9). Catalysed by glucose-6-phosphate isomerase: pgi.
4-Hydroxybenzoate <=> Phenol. 4-Hydroxybenzoate <=> Phenol + CO2 (R01238, EC 4.1.1.61). Catalysed by flavin prenyltransferase: M9405_01800.
L-Aspartate 4-semialdehyde <=> (2S,4S)-4-Hydroxy-2,3,4,5-tetrahydrodipicolinate. L-Aspartate 4-semialdehyde + Pyruvate <=> (2S,4S)-4-Hydroxy-2,3,4,5-tetrahydrodipicolinate + H2O (R10147, EC 4.3.3.7). Catalysed by 4-hydroxy-tetrahydrodipicolinate synthase: dapA (M9405_02525).
Urea <=> HCO3- + Ammonia. Urea + 2 H2O <=> HCO3- + 2 Ammonia (R13420, EC 3.5.1.5). Catalysed by urease subunit alpha: ureC (M9405_02545); urease subunit beta: M9405_02550; urease subunit gamma: M9405_02555.
Ammonia <=> L-Glutamine. ATP + L-Glutamate + Ammonia <=> ADP + Orthophosphate + L-Glutamine (R00253, EC 6.3.1.2). Catalysed by glutamine synthetase: glnA (M9405_03040).
3'-Phosphoadenylyl sulfate <=> Adenylyl sulfate. 3'-Phosphoadenylyl sulfate + H2O <=> Adenylyl sulfate + Orthophosphate (R00508, EC 3.1.3.7). Catalysed by 3'(2'), 5'-bisphosphate nucleotidase: cysQ (M9405_00335).
O-Succinyl-L-homoserine + Hydrogen sulfide <=> L-Homocysteine + Succinate (R01288, EC 2.5.1.48). Catalysed by cystathionine gamma-synthase: metB (M9405_02925).
D-Fructose 1-phosphate <=> Glycerone phosphate. D-Fructose 1-phosphate <=> Glycerone phosphate + D-Glyceraldehyde (R02568, EC 4.1.2.13). Catalysed by fructose-bisphosphate aldolase, class II: fbaA.
Pyridoxamine <=> Pyridoxal. Pyridoxamine + H2O + Oxygen <=> Pyridoxal + Ammonia + Hydrogen peroxide (R01710, EC 1.4.3.5). Catalysed by pyridoxamine 5'-phosphate oxidase: pdxH (M9405_01775).
Pyridoxine <=> Pyridoxal. Pyridoxine + Oxygen <=> Pyridoxal + Hydrogen peroxide (R01711, EC 1.4.3.5). Catalysed by pyridoxamine 5'-phosphate oxidase: pdxH.
L-Homoserine <=> O-Phospho-L-homoserine. ATP + L-Homoserine <=> ADP + O-Phospho-L-homoserine (R01771, EC 2.7.1.39). Catalysed by homoserine kinase: thrB (M9405_00460).
O-Phospho-L-homoserine <=> L-Threonine. O-Phospho-L-homoserine + H2O <=> L-Threonine + Orthophosphate (R01466, EC 4.2.3.1). Catalysed by threonine synthase: thrC (M9405_00465).
L-Homoserine <=> L-Aspartate 4-semialdehyde. L-Homoserine + NAD+ <=> L-Aspartate 4-semialdehyde + NADH + H+ (R01773, EC 1.1.1.3). Catalysed by bifunctional aspartokinase / homoserine dehydrogenase 1: thrA.
L-Homoserine <=> L-Aspartate 4-semialdehyde. L-Homoserine + NADP+ <=> L-Aspartate 4-semialdehyde + NADPH + H+ (R01775, EC 1.1.1.3). Catalysed by bifunctional aspartokinase / homoserine dehydrogenase 1: thrA.
L-Homoserine <=> O-Succinyl-L-homoserine. Succinyl-CoA + L-Homoserine <=> CoA + O-Succinyl-L-homoserine (R01777, EC 2.3.1.46). Catalysed by homoserine O-succinyltransferase/O-acetyltransferase: metA (M9405_03110).
N-Succinyl-LL-2,6-diaminoheptanedioate <=> LL-2,6-Diaminoheptanedioate. N-Succinyl-LL-2,6-diaminoheptanedioate + H2O <=> Succinate + LL-2,6-Diaminoheptanedioate (R02734, EC 3.5.1.18). Catalysed by succinyl-diaminopimelate desuccinylase: dapE (M9405_02515).
LL-2,6-Diaminoheptanedioate <=> meso-2,6-Diaminoheptanedioate (R02735, EC 5.1.1.7). Catalysed by diaminopimelate epimerase: dapF (M9405_02830).
meso-2,6-Diaminoheptanedioate <=> L-Lysine. meso-2,6-Diaminoheptanedioate <=> L-Lysine + CO2 (R00451, EC 4.1.1.20). Catalysed by diaminopimelate decarboxylase: lysA (M9405_01220).
O-Phospho-L-serine <=> 3-Phosphonooxypyruvate. O-Phospho-L-serine + 2-Oxoglutarate <=> 3-Phosphonooxypyruvate + L-Glutamate (R04173, EC 2.6.1.52). Catalysed by phosphoserine aminotransferase: serC (M9405_01840).
2,3,4,5-Tetrahydrodipicolinate <=> (2S,4S)-4-Hydroxy-2,3,4,5-tetrahydrodipicolinate. 2,3,4,5-Tetrahydrodipicolinate + NAD+ + H2O <=> (2S,4S)-4-Hydroxy-2,3,4,5-tetrahydrodipicolinate + NADH + H+ (R04198, EC 1.17.1.8). Catalysed by 4-hydroxy-tetrahydrodipicolinate reductase: dapB (M9405_00505).
2,3,4,5-Tetrahydrodipicolinate <=> (2S,4S)-4-Hydroxy-2,3,4,5-tetrahydrodipicolinate. 2,3,4,5-Tetrahydrodipicolinate + NADP+ + H2O <=> (2S,4S)-4-Hydroxy-2,3,4,5-tetrahydrodipicolinate + NADPH + H+ (R04199, EC 1.17.1.8). Catalysed by 4-hydroxy-tetrahydrodipicolinate reductase: dapB.
2,3,4,5-Tetrahydrodipicolinate <=> N-Succinyl-2-L-amino-6-oxoheptanedioate. Succinyl-CoA + 2,3,4,5-Tetrahydrodipicolinate + H2O <=> CoA + N-Succinyl-2-L-amino-6-oxoheptanedioate (R04365, EC 2.3.1.117). Catalysed by 2,3,4,5-tetrahydropyridine-2,6-dicarboxylate N-succinyltransferase: dapD (M9405_01250).

This pathway is Microbial metabolism in diverse environments - Candidatus Blochmannia ocreatus (nom. nud.).
KEGG pathway bocr01120
Class: Pathway map

## Modules complete in this genome
Pentose phosphate pathway, oxidative phase, glucose-6P => ribulose-5P (M00006)
Assimilatory sulfate reduction, sulfate => H2S (M00176)
